A KEGG organism pathway
Organism: Variovorax sp. PAMC 28711 (Prokaryotes > Bacteria > Betaproteobacteria > Variovorax)
Derived from the reference map by orthology, which does not show that the pathway is active here.

Genes:
* AX767_14965: glycosyltransferase WbuB [K03208]
* AX767_05500: hypothetical protein [K03818; EC 2.3.1.-]
* AX767_09390: transferase [K03818; EC 2.3.1.-]
* AX767_05270: alginate O-acetyltransferase [K19294]
* AX767_02585: serine acetyltransferase [K00640; EC 2.3.1.30]
* AX767_20330: serine acetyltransferase [K00640; EC 2.3.1.30]

Name of this pathway: Exopolysaccharide biosynthesis - Variovorax sp. PAMC 28711
KEGG pathway vaa00543
Class: Metabolism > Glycan biosynthesis and metabolism
